iMM904 (cselig/COBRApy_tools): Sphingolipid Metabolism
Organism: Saccharomyces cerevisiae S288C
63 reactions and 21 genes.

1. sphingoid base phosphate phosphatase sphinganine 1 phosphatase endoplasmic reticulum, EC 3.1.3, 3.1.3.-, 3.1.3.4
   H2O + Sphinganine 1 phosphate → Phosphate + Sphinganine  (endoplasmic_Reticulum)
   Genes: LCB3 [YJL134W] or YSR3 [YKR053C]

2. Ceramide 1 synthase 24C endoplasmic reticular
   Sphinganine + tetracosanoyl CoA n C240CoA → Ceramide 1 Sphinganinen C240 + CoA + H  (endoplasmic_Reticulum)
   Genes: LAG1 [YHL003C] or LAC1 [YKL008C] or YDC1 [YPL087W]

3. alkaline ceramidase ceramide 1 endoplasmic reticulum
   Ceramide 1 Sphinganinen C240 + CoA + H → Sphinganine + tetracosanoyl CoA n C240CoA  (endoplasmic_Reticulum)
   Genes: YDC1 [YPL087W]

4. Ceramide 1 synthase 26C endoplasmic reticular
   Hexacosanoyl CoA n C260CoA + Sphinganine → Ceramide 1 Sphinganinen C260 + CoA + H  (endoplasmic_Reticulum)
   Genes: LAG1 [YHL003C] or LAC1 [YKL008C] or YDC1 [YPL087W]

5. alkaline ceramidase ceramide 1 endoplasmic reticulum
   Ceramide 1 Sphinganinen C260 + CoA + H → Hexacosanoyl CoA n C260CoA + Sphinganine  (endoplasmic_Reticulum)
   Genes: YDC1 [YPL087W]

6. Ceramide 2 synthase 26C endoplasmic reticular
   Hexacosanoyl CoA n C260CoA + Phytosphingosine → Ceramide 2 Phytosphingosinen C260 + CoA + H  (endoplasmic_Reticulum)
   Genes: LAG1 [YHL003C] or LAC1 [YKL008C] or YPC1 [YBR183W]

7. alkaline ceramidase ceramide 2 endoplasmic reticulum
   Ceramide 2 Phytosphingosinen C260 + CoA + H → Hexacosanoyl CoA n C260CoA + Phytosphingosine  (endoplasmic_Reticulum)
   Genes: YDC1 [YPL087W] or YPC1 [YBR183W]

8. Ceramide 2 synthase 24C endoplasmic reticular
   Phytosphingosine + tetracosanoyl CoA n C240CoA → Ceramide 2 Phytosphingosinen C240 + CoA + H  (endoplasmic_Reticulum)
   Genes: LAG1 [YHL003C] or LAC1 [YKL008C] or YPC1 [YBR183W]

9. alkaline ceramidase ceramide 2 endoplasmic reticulum
   Ceramide 2 Phytosphingosinen C240 + CoA + H → Phytosphingosine + tetracosanoyl CoA n C240CoA  (endoplasmic_Reticulum)
   Genes: YDC1 [YPL087W] or YPC1 [YBR183W]

10. sphingoid base phosphate phosphatase phytosphingosine 1 phosphate endoplasmic reticulum, EC 3.1.3
   H2O + Phytosphingosine 1 phosphate → Phosphate + Phytosphingosine  (endoplasmic_Reticulum)
   Genes: LCB3 [YJL134W] or YSR3 [YKR053C]

11. serine C palmitoyltransferase, EC 2.3.1.50
   H + Palmitoyl CoA n C160CoA + L Serine → 3 Dehydrosphinganine + CO2 + CoA  (cytosol)
   Genes: (LCB2 [YDR062W] and LCB1 [YMR296C]) and TSC3 [YBR058C-A]

12. 3 Dehydrosphinganine reductase, EC 1.1.1.102
   3 Dehydrosphinganine + H + Nicotinamide adenine dinucleotide phosphate reduced → NADP+ + Sphinganine  (cytosol)
   Genes: TSC10 [YBR265W]

13. Ceramide 1 synthase 24C
   Sphinganine + tetracosanoyl CoA n C240CoA → Ceramide 1 Sphinganinen C240 + CoA + H  (cytosol)
   Genes: LAC1 [YKL008C] or LAG1 [YHL003C]

14. Ceramide 1 hydroxylase 24C
   Ceramide 1 Sphinganinen C240 + H + Nicotinamide adenine dinucleotide phosphate reduced + O2 → Ceramide 2 Phytosphingosinen C240 + H2O + NADP+  (cytosol)
   Genes: SUR2 [YDR297W]

15. Ceramide 3 synthase 24C
   Ceramide 2 Phytosphingosinen C240 + H + Nicotinamide adenine dinucleotide phosphate reduced + O2 → Ceramide 3 Phytosphingosinen C240OH + H2O + NADP+  (cytosol)
   Genes: SCS7 [YMR272C]

16. Inositol phosphorylceramide synthase ceramide 3 24C yeast specific
   Ceramide 3 Phytosphingosinen C240OH + 0.01 phosphatidyl 1D myo inositol yeast specific → 0.01 1 2 Diacylglycerol yeast specific + 0.01 Inositol phosphorylceramide ceramide 3 24C yeast specific  (cytosol)
   Genes: AUR1 [YKL004W]

17. inositol phosphorylceramide ceramide 3 24C phospholipase C
   H2O + 0.01 Inositol phosphorylceramide ceramide 3 24C yeast specific → Ceramide 3 Phytosphingosinen C240OH + H + 1D myo Inositol 1 phosphate  (cytosol)
   Genes: ISC1 [YER019W]

18. mannose inositol phosphorylceramide synthase ceramide 3 24C yeast specific
   GDP D mannose + 0.01 Inositol phosphorylceramide ceramide 3 24C yeast specific → GDP + H + 0.01 mannose inositol phosphorylceramide ceramide 3 24C yeast specific  (cytosol)
   Genes: (CSG2 [YBR036C] and SUR1 [YPL057C]) or (CSG2 [YBR036C] and CSH1 [YBR161W])

19. mannose inositol P 2 ceramide synthase ceramide 3 24C yeast specific
   0.01 mannose inositol phosphorylceramide ceramide 3 24C yeast specific + 0.01 phosphatidyl 1D myo inositol yeast specific → 0.01 1 2 Diacylglycerol yeast specific + 0.01 mannose inositol P 2 ceramide ceramide 3 24C yeast specific  (cytosol)
   Genes: IPT1 [YDR072C]

20. Mannose inositol P 2 ceramide ceramide 3 24C phospholipase C
   H2O + 0.01 mannose inositol P 2 ceramide ceramide 3 24C yeast specific → Ceramide 3 Phytosphingosinen C240OH + H + Mannose inositol P 2  (cytosol)
   Genes: ISC1 [YER019W]

21. Mannose inositol phosphorylceramide ceramide 3 24C phospholipase C
   H2O + 0.01 mannose inositol phosphorylceramide ceramide 3 24C yeast specific → Ceramide 3 Phytosphingosinen C240OH + H + mannose 1D myo Inositol 1 phosphate  (cytosol)
   Genes: ISC1 [YER019W]

22. Inositol phosphorylceramide synthase ceramide 2 24C yeast specific
   Ceramide 2 Phytosphingosinen C240 + 0.01 phosphatidyl 1D myo inositol yeast specific → 0.01 1 2 Diacylglycerol yeast specific + 0.01 Inositol phosphorylceramide ceramide 2 24C yeast specific  (cytosol)
   Genes: AUR1 [YKL004W]

23. inositol phosphorylceramide ceramide 2 24C phospholipase C
   H2O + 0.01 Inositol phosphorylceramide ceramide 2 24C yeast specific → Ceramide 2 Phytosphingosinen C240 + H + 1D myo Inositol 1 phosphate  (cytosol)
   Genes: ISC1 [YER019W]

24. mannose inositol phosphorylceramide synthase ceramide 2 24C yeast specific
   GDP D mannose + 0.01 Inositol phosphorylceramide ceramide 2 24C yeast specific → GDP + H + 0.01 mannose inositol phosphorylceramide ceramide 2 24C yeast specific  (cytosol)
   Genes: (CSG2 [YBR036C] and SUR1 [YPL057C]) or (CSG2 [YBR036C] and CSH1 [YBR161W])

25. mannose inositol P 2 ceramide synthase ceramide 2 26C yeast specific
   0.01 mannose inositol phosphorylceramide ceramide 2 24C yeast specific + 0.01 phosphatidyl 1D myo inositol yeast specific → 0.01 1 2 Diacylglycerol yeast specific + 0.01 mannose inositol P 2 ceramide ceramide 2 24C yeast specific  (cytosol)
   Genes: IPT1 [YDR072C]

26. Mannose inositol P 2 ceramide ceramide 2 24C phospholipase C
   H2O + 0.01 mannose inositol P 2 ceramide ceramide 2 24C yeast specific → Ceramide 2 Phytosphingosinen C240 + H + Mannose inositol P 2  (cytosol)
   Genes: ISC1 [YER019W]

27. Mannose inositol phosphorylceramide ceramide 2 24C phospholipase C
   H2O + 0.01 mannose inositol phosphorylceramide ceramide 2 24C yeast specific → Ceramide 2 Phytosphingosinen C240 + H + mannose 1D myo Inositol 1 phosphate  (cytosol)
   Genes: ISC1 [YER019W]

28. Ceramide 2 synthase 24C
   Ceramide 1 Sphinganinen C240 + H + Nicotinamide adenine dinucleotide phosphate reduced + O2 → Ceramide 2 Sphinganinen C240OH + H2O + NADP+  (cytosol)
   Genes: SCS7 [YMR272C]

29. Inositol phosphorylceramide synthase ceramide 1 24C yeast specific
   Ceramide 1 Sphinganinen C240 + 0.01 phosphatidyl 1D myo inositol yeast specific → 0.01 1 2 Diacylglycerol yeast specific + 0.01 Inositol phosphorylceramide ceramide 1 24C yeast specific  (cytosol)
   Genes: AUR1 [YKL004W]

30. inositol phosphorylceramide ceramide 1 24C phospholipase C
   H2O + 0.01 Inositol phosphorylceramide ceramide 1 24C yeast specific → Ceramide 1 Sphinganinen C240 + H + 1D myo Inositol 1 phosphate  (cytosol)
   Genes: ISC1 [YER019W]

31. mannose inositiol phophorylceramide synthase ceramide 1 24C yeast specific
   GDP D mannose + 0.01 Inositol phosphorylceramide ceramide 1 24C yeast specific → GDP + H + 0.01 mannose inositol phosphorylceramide ceramide 1 24C yeast specific  (cytosol)
   Genes: (CSG2 [YBR036C] and SUR1 [YPL057C]) or (CSG2 [YBR036C] and CSH1 [YBR161W])

32. mannose inositol P 2 ceramide synthase ceramide 1 24C yeast specific
   0.01 mannose inositol phosphorylceramide ceramide 1 24C yeast specific + 0.01 phosphatidyl 1D myo inositol yeast specific → 0.01 1 2 Diacylglycerol yeast specific + 0.01 mannose inositol P 2 ceramide ceramide 1 24C yeast specific  (cytosol)
   Genes: IPT1 [YDR072C]

33. Mannose inositol P 2 ceramide ceramide 1 24C phospholipase C
   H2O + 0.01 mannose inositol P 2 ceramide ceramide 1 24C yeast specific → Ceramide 1 Sphinganinen C240 + H + Mannose inositol P 2  (cytosol)
   Genes: ISC1 [YER019W]

34. Mannose inositol phosphorylceramide ceramide 1 24C phospholipase C
   H2O + 0.01 mannose inositol phosphorylceramide ceramide 1 24C yeast specific → Ceramide 1 Sphinganinen C240 + H + mannose 1D myo Inositol 1 phosphate  (cytosol)
   Genes: ISC1 [YER019W]

35. Ceramide 1 synthase 26C
   Hexacosanoyl CoA n C260CoA + Sphinganine → Ceramide 1 Sphinganinen C260 + CoA + H  (cytosol)
   Genes: LAC1 [YKL008C] or LAG1 [YHL003C]

36. Ceramide 1 hydroxylase 26C
   Ceramide 1 Sphinganinen C260 + H + Nicotinamide adenine dinucleotide phosphate reduced + O2 → Ceramide 2 Phytosphingosinen C260 + H2O + NADP+  (cytosol)
   Genes: SUR2 [YDR297W]

37. Ceramide 3 synthase 26C
   Ceramide 2 Phytosphingosinen C260 + H + Nicotinamide adenine dinucleotide phosphate reduced + O2 → Ceramide 3 Phytosphingosinen C260OH + H2O + NADP+  (cytosol)
   Genes: SCS7 [YMR272C]

38. Inositol phosphorylceramide synthase ceramide 3 26C yeast specific
   Ceramide 3 Phytosphingosinen C260OH + 0.01 phosphatidyl 1D myo inositol yeast specific → 0.01 1 2 Diacylglycerol yeast specific + 0.01 Inositol phosphorylceramide ceramide 3 26C yeast specific  (cytosol)
   Genes: AUR1 [YKL004W]

39. inositol phosphorylceramide ceramide 3 26C phospholipase C
   H2O + 0.01 Inositol phosphorylceramide ceramide 3 26C yeast specific → Ceramide 3 Phytosphingosinen C260OH + H + 1D myo Inositol 1 phosphate  (cytosol)
   Genes: ISC1 [YER019W]

40. mannose inositol phosphorylceramide synthase ceramide 3 26C yeast specific
   GDP D mannose + 0.01 Inositol phosphorylceramide ceramide 3 26C yeast specific → GDP + H + 0.01 mannose inositol phosphorylceramide ceramide 3 26C  (cytosol)
   Genes: (CSG2 [YBR036C] and SUR1 [YPL057C]) or (CSG2 [YBR036C] and CSH1 [YBR161W])

41. mannose inositol P 2 ceramide synthase ceramide 3 26C yeast specific
   0.01 mannose inositol phosphorylceramide ceramide 3 26C + 0.01 phosphatidyl 1D myo inositol yeast specific → 0.01 1 2 Diacylglycerol yeast specific + 0.01 mannose inositol P 2 ceramide ceramide 3 26C yeast specific  (cytosol)
   Genes: IPT1 [YDR072C]

42. Mannose inositol P 2 ceramide ceramide 3 26C phospholipase C
   H2O + 0.01 mannose inositol P 2 ceramide ceramide 3 26C yeast specific → Ceramide 3 Phytosphingosinen C260OH + H + Mannose inositol P 2  (cytosol)
   Genes: ISC1 [YER019W]

43. Mannose inositol phosphorylceramide ceramide 3 26C phospholipase C
   H2O + 0.01 mannose inositol phosphorylceramide ceramide 3 26C → Ceramide 3 Phytosphingosinen C260OH + H + mannose 1D myo Inositol 1 phosphate  (cytosol)
   Genes: ISC1 [YER019W]

44. Inositol phosphoryceramide synthase ceramide 2 26C yeast specific
   Ceramide 2 Phytosphingosinen C260 + 0.01 phosphatidyl 1D myo inositol yeast specific → 0.01 1 2 Diacylglycerol yeast specific + 0.01 Inositol phosphorylceramide ceramide 2 26C yeast specific  (cytosol)
   Genes: AUR1 [YKL004W]

45. inositol phosphorylceramide ceramide 2 26C phospholipase C
   H2O + 0.01 Inositol phosphorylceramide ceramide 2 26C yeast specific → Ceramide 2 Phytosphingosinen C260 + H + 1D myo Inositol 1 phosphate  (cytosol)
   Genes: ISC1 [YER019W]

46. mannose inositol phosphorylceramide synthase ceramide 2 26C yeast specific
   GDP D mannose + 0.01 Inositol phosphorylceramide ceramide 2 26C yeast specific → GDP + H + 0.01 mannose inositol phosphorylceramide ceramide 2 26C yeast specific  (cytosol)
   Genes: (CSG2 [YBR036C] and SUR1 [YPL057C]) or (CSG2 [YBR036C] and CSH1 [YBR161W])

47. mannose inositol P 2 ceramide synthase ceramide 2 24C yeast specific
   0.01 mannose inositol phosphorylceramide ceramide 2 26C yeast specific + 0.01 phosphatidyl 1D myo inositol yeast specific → 0.01 1 2 Diacylglycerol yeast specific + 0.01 mannose inositol P 2 ceramide ceramide 2 26C yeast specific  (cytosol)
   Genes: IPT1 [YDR072C]

48. Mannose inositol P 2 ceramide ceramide 2 26C phospholipase C
   H2O + 0.01 mannose inositol P 2 ceramide ceramide 2 26C yeast specific → Ceramide 2 Phytosphingosinen C260 + H + Mannose inositol P 2  (cytosol)
   Genes: ISC1 [YER019W]

49. Mannose inositol phosphorylceramide ceramide 2 26C phospholipase C
   H2O + 0.01 mannose inositol phosphorylceramide ceramide 2 26C yeast specific → Ceramide 2 Phytosphingosinen C260 + H + mannose 1D myo Inositol 1 phosphate  (cytosol)
   Genes: ISC1 [YER019W]

50. Ceramide 2 synthase 26C
   Ceramide 1 Sphinganinen C260 + H + Nicotinamide adenine dinucleotide phosphate reduced + O2 → Ceramide 2 Sphinganinen C260OH + H2O + NADP+  (cytosol)
   Genes: SCS7 [YMR272C]

51. Inositol phosphorylceramide synthase ceramide 1 26C yeast specific
   Ceramide 1 Sphinganinen C260 + 0.01 phosphatidyl 1D myo inositol yeast specific → 0.01 1 2 Diacylglycerol yeast specific + 0.01 Inositol phosphorylceramide ceramide 1 26C yeast specific  (cytosol)
   Genes: AUR1 [YKL004W]

52. inositol phosphorylceramide ceramide 1 26C phospholipase C
   H2O + 0.01 Inositol phosphorylceramide ceramide 1 26C yeast specific → Ceramide 1 Sphinganinen C260 + H + 1D myo Inositol 1 phosphate  (cytosol)
   Genes: ISC1 [YER019W]

53. mannose inositol phosphorylceramide synthase ceramide 1 26C yeast specific
   GDP D mannose + 0.01 Inositol phosphorylceramide ceramide 1 26C yeast specific → GDP + H + 0.01 mannose inositol phosphorylceramide ceramide 1 26C yeast specific  (cytosol)
   Genes: (CSG2 [YBR036C] and SUR1 [YPL057C]) or (CSG2 [YBR036C] and CSH1 [YBR161W])

54. mannose inositol P 2 ceramide synthase ceramide 1 26C yeast specific
   0.01 mannose inositol phosphorylceramide ceramide 1 26C yeast specific + 0.01 phosphatidyl 1D myo inositol yeast specific → 0.01 1 2 Diacylglycerol yeast specific + 0.01 mannose inositol P 2 ceramide ceramide 1 26C yeast specific  (cytosol)
   Genes: IPT1 [YDR072C]

55. Mannose inositol P 2 ceramide ceramide 1 26C phospholipase C
   H2O + 0.01 mannose inositol P 2 ceramide ceramide 1 26C yeast specific → Ceramide 1 Sphinganinen C260 + H + Mannose inositol P 2  (cytosol)
   Genes: ISC1 [YER019W]

56. Mannose inositol phosphorylceramide ceramide 1 26C phospholipase C
   H2O + 0.01 mannose inositol phosphorylceramide ceramide 1 26C yeast specific → Ceramide 1 Sphinganinen C260 + H + mannose 1D myo Inositol 1 phosphate  (cytosol)
   Genes: ISC1 [YER019W]

57. Phytosphingosine synthesis, EC 1.14.13.169
   H + Nicotinamide adenine dinucleotide phosphate reduced + O2 + Sphinganine → H2O + NADP+ + Phytosphingosine  (cytosol)
   Genes: SUR2 [YDR297W]

58. Ceramide 2 synthase 24C
   Phytosphingosine + tetracosanoyl CoA n C240CoA → Ceramide 2 Phytosphingosinen C240 + CoA + H  (cytosol)
   Genes: LAC1 [YKL008C] or LAG1 [YHL003C]

59. Ceramide 2 synthase 26C
   Hexacosanoyl CoA n C260CoA + Phytosphingosine → Ceramide 2 Phytosphingosinen C260 + CoA + H  (cytosol)
   Genes: LAC1 [YKL008C] or LAG1 [YHL003C]

60. sphingolipid long chain base kinase phytosphingosine, EC 2.7.1.91
   ATP + Phytosphingosine → ADP + H + Phytosphingosine 1 phosphate  (cytosol)
   Genes: LCB4 [YOR171C] or LCB5 [YLR260W]

61. phytosphingosine phosphate lyase, EC 4.1.2.27
   Phytosphingosine 1 phosphate → 2 Hydroxy hexadecanal + Ethanolamine phosphate  (cytosol)
   Genes: DPL1 [YDR294C]

62. sphingolipid long chain base kinase sphinganine, EC 2.7.1.91
   ATP + Sphinganine → ADP + H + Sphinganine 1 phosphate  (cytosol)
   Genes: LCB5 [YLR260W] or LCB4 [YOR171C]

63. sphinganine phosphate lyase, EC 4.1.2.27
   Sphinganine 1 phosphate → Ethanolamine phosphate + Hexadecanal  (cytosol)
   Genes: DPL1 [YDR294C]

Genes: TSC10, YDC1, YPC1, SUR2, LAC1, LAG1, SCS7, ISC1, AUR1, IPT1, CSG2, SUR1, CSH1, DPL1, LCB3, YSR3, LCB2, LCB1, TSC3, LCB5, LCB4